Glyoxylate and dicarboxylate metabolism in Escherichia coli 8 0569
Subsystem of AGORA2 Escherichia coli 8 0569, a genome-scale metabolic model of Escherichia coli 8 0569, version 2.01. It holds 21 reactions and 44 genes.

- 2-Hydroxy-3-oxoadipate + CO2 <=> 2-Oxoglutarate + glyoxylate + H+ in the cytosol. 2-Hydroxy-3-oxoadipate glyoxylate-lyase (carboxylating), encoded by BC17_RS11080.
- 2 glyoxylate + H+ => 2-Hydroxy-3-oxopropanoate + CO2 in the cytosol. glyoxalate carboligase (EC 4.1.1.47), encoded by BC17_RS19040 or WP_001096881.1. MetaNetX MNXR2736.
- 3-hydroxypyruvate <=> 2-Hydroxy-3-oxopropanoate in the cytosol. hydroxypyruvate isomerase (EC 5.3.1.22), encoded by WP_000943544.1 or BC17_RS08230 or BC17_RS19035. MetaNetX MNXR3014.
- 2-Hydroxy-3-oxopropanoate + H+ + NADH => D-glycerate + NAD+ in the cytosol. tartronate semialdehyde reductase irreversible, encoded by (WP_001303675.1 or BC17_RS06380 or BC17_RS19030 or WP_000765839.1) or (WP_001303675.1 or WP_000765839.1 or BC17_RS06380 or BC17_RS19030).
- ATP + D-glycerate => D-Glycerate 2-phosphate + ADP + H+ in the cytosol. Glycerate Kinase (EC 2.7.1.165, 2.7.1.31), encoded by BC17_RS14130 or WP_000789751.1 or BC17_RS09935. KEGG R08572; MetaNetX MNXR100329.
- 2-Hydroxy-3-oxopropanoate + H+ + NADPH <=> D-glycerate + NADP+ in the cytosol. tartronate semialdehyde reductase, NADP (EC 1.1.1.60), encoded by (WP_001303675.1 or WP_000765839.1 or BC17_RS19030 or BC17_RS06380) or (BC17_RS06380 or BC17_RS19030 or WP_000765839.1 or WP_001303675.1). MetaNetX MNXR6034.
- glyoxylate + H2O + NAD+ => 2 H+ + NADH + oxalate(2-) in the cytosol. Glyoxylate Oxidase, encoded by WP_000138632.1 or WP_000183980.1 or WP_000153502.1. MetaNetX MNXR100304.
- CoA + H+ + L-malate <=> Acetyl-CoA + glyoxylate + H2O in the cytosol. Glyoxylate synthase, reversible (EC 2.3.3.9), encoded by 1005464.3.3127_45.peg or 1005464.3.4190_44.peg. MetaNetX MNXR3388.
- Formate + NAD+ => CO2 + NADH in the cytosol. Formate Dehydrogenase (EC 1.2.1.2), encoded by BC17_RS14805 or (BC17_RS14815 or BC17_RS14820) or BC17_RS14810 or BC17_RS14705 or (BC17_RS02690 or BC17_RS02695) or BC17_RS02705 or BC17_RS02700 or BC17_RS0124045 or BC17_RS02685 or WP_000115943.1. Rhea 15988; KEGG R00519; MetaNetX MNXR99475.
- Formamide <=> hydrogen cyanide + H2O in the cytosol. Formamide hydro-lyase, encoded by WP_001199390.1.
- glycolaldehyde + H2O + NAD+ <=> glycolate + 2 H+ + NADH in the cytosol. Glycolaldehyde dehydrogenase (EC 1.2.1.21), encoded by BC17_RS14965. MetaNetX MNXR2565.
- glycolate + O2 => glyoxylate + Hydrogen peroxide in the cytosol. Glycolate oxidase (EC 1.1.3.15), encoded by (WP_000026117.1 or WP_000943100.1) or (unknown gene and BC17_RS07085). Rhea 25314; KEGG R00475; MetaNetX MNXR100338.
- glycolate + Ubiquinone-8 => glyoxylate + Ubiquinol-8 in the cytosol. Glycolate oxidase (EC 1.1.3.15), encoded by BC17_RS07090 and BC17_RS07085 and BC17_RS07095. MetaNetX MNXR55600.
- glycolate + Menaquinone 8 => glyoxylate + Menaquinol 8 in the cytosol. Glycolate oxidase (EC 1.1.3.15), encoded by BC17_RS07085 and BC17_RS07090 and BC17_RS07095. MetaNetX MNXR69173.
- 2-Demethylmenaquinone 8 + glycolate => 2-Demethylmenaquinol 8 + glyoxylate in the cytosol. Glycolate oxidase (EC 1.1.3.15), encoded by BC17_RS07090 and BC17_RS07085 and BC17_RS07095. MetaNetX MNXR69174.
- H+ + (S)-lactaldehyde + NADH <=> (S)-propane-1,2-diol + NAD+ in the cytosol. lacaldehyde reductase (S-propane-1,2-diol forming) (EC 1.1.1.77), encoded by (WP_000013588.1 or BC17_RS07970) or (BC17_RS07970 or WP_000013588.1). Rhea 15936; KEGG R02258; MetaNetX MNXR95714.
- 2-phosphonatoglycolate(3-) + H2O => glycolate + phosphate in the cytosol. Phosphoglycolate Phosphatase (EC 3.1.3.18), encoded by BC17_RS05135 or WP_001031729.1. MetaNetX MNXR4193.
- H+ + L-tartrate => CO2 + D-glycerate in the cytosol. (R,R)-tartrate carboxy-lyase (D-glycerate-forming), irreversible, encoded by BC17_RS13340 and BC17_RS13340.
- L-tartrate => H2O + Oxaloacetate in the cytosol. L(+)-tartrate dehydratase (EC 4.2.1.32), encoded by BC17_RS06675 or BC17_RS06680. MetaNetX MNXR8544.
- NAD+ + L-tartrate <=> H+ + NADH + Oxaloglycolate in the cytosol. tartrate dehydrogenase (EC 1.1.1.93), encoded by (BC17_RS13340 and BC17_RS13340) or BC17_RS13340. MetaNetX MNXR93883.
- NAD+ + meso-Tartrate <=> H+ + NADH + Oxaloglycolate in the cytosol. meso-Tartaric acid:NAD+ oxidoreductase (EC 1.1.1.93), encoded by (BC17_RS13340 and BC17_RS13340) or BC17_RS13340. MetaNetX MNXR7120.

Genes: BC17_RS11080, BC17_RS14805, BC17_RS14815, BC17_RS14820, BC17_RS14810, BC17_RS14705, BC17_RS02690, BC17_RS02695, BC17_RS02705, BC17_RS02700, BC17_RS0124045, BC17_RS02685, WP_000115943.1, WP_001199390.1, BC17_RS14965, BC17_RS19040, WP_001096881.1, WP_000138632.1, WP_000183980.1, WP_000153502.1, 1005464.3.3127_45.peg, 1005464.3.4190_44.peg, BC17_RS14130, WP_000789751.1, BC17_RS09935, WP_000026117.1, WP_000943100.1, BC17_RS07085, BC17_RS07090, BC17_RS07095, WP_000943544.1, BC17_RS08230, BC17_RS19035, WP_000013588.1, BC17_RS07970, BC17_RS05135, WP_001031729.1, BC17_RS13340, BC17_RS06675, BC17_RS06680, WP_001303675.1, BC17_RS06380, BC17_RS19030, WP_000765839.1